One subsystem of Model Exported from COBRA Toolbox (emilpaulitz/PCM), a genome-scale metabolic model of an organism or community that the file does not name: 22 reactions and 12 genes.

reaction | equation | compartment | EC | gene rule | PMID
rxn00544 | ThPP, Thiamine pyrophosphate + Acetaldehyde + 0.447034 prot_standard => 2-(alpha-Hydroxyethyl)thiamine diphosphate | chloroplast | 4.1.1.1 | - | -
Pyr kinase | Adenosine 5-diphosphate + Phosphoenolpyruvate + H+, proton + 0.00453314 prot_G00067 + 0.00471191 prot_G00668 => Adenosine 5-triphosphate + Pyruvate | chloroplast | 2.7.1.40 | ATTanz_1_1G38840 and ATTanz_1_3G32170 | -
ATP:pyruvate,water phosphotransferase | H2O, water + Adenosine 5-triphosphate + Pyruvate + 0.447034 prot_standard => Adenosine 5-monophosphate + Orthophosphate + Phosphoenolpyruvate + 2 H+, proton | chloroplast | 2.7.9.2 | - | -
Pyr kinase | Adenosine 5-diphosphate + Phosphoenolpyruvate + H+, proton + 0.00471191 prot_G00668 + 0.00459929 prot_G01376 => Adenosine 5-triphosphate + Pyruvate | chloroplast | 2.7.1.40 | ATTanz_1_3G32170 and ATTanz_1_5G52670 | -
ATP:D-fructose-6-phosphate 1-phosphotransferase | Adenosine 5-triphosphate + H+, proton + D-Fructose 6-phosphate + 0.447477 prot_G00578 => Adenosine 5-diphosphate + Fructose 1,6-bisphosphate | chloroplast | 2.7.1.11 | ATTanz_1_2G22440 | -
ATP:D-fructose-6-phosphate 1-phosphotransferase | Adenosine 5-triphosphate + H+, proton + D-Fructose 6-phosphate + 0.226574 prot_G01427 => Adenosine 5-diphosphate + Fructose 1,6-bisphosphate | chloroplast | 2.7.1.11 | ATTanz_1_5G61120 | -
pyruvate:pyruvate acetaldehydetransferase (decarboxylating); | 2 Pyruvate + H+, proton + 1.04191 prot_G00749 => 2-Acetolactate + CO2, carbon dioxide | chloroplast | 2.2.1.6 | ATTanz_1_3G44440 | -
2-phospho-D-glycerate hydro-lyase (phosphoenolpyruvate-forming) (reversible) | H2O, water + Phosphoenolpyruvate + 0.349452 prot_G00001 => 2-Phosphoglycerate | chloroplast | 4.2.1.11 | ATTanz_1_1G65910 | -
2-phospho-D-glycerate hydro-lyase (phosphoenolpyruvate-forming) | 2-Phosphoglycerate + 0.0517645 prot_G00001 => H2O, water + Phosphoenolpyruvate | chloroplast | 4.2.1.11 | ATTanz_1_1G65910 | -
acetaldehyde:NAD+ oxidoreductase | H2O, water + Acetaldehyde + NAD+ + 0.0696447 prot_Q8W033 => Acetate + NADH + 2 H+, proton | chloroplast | 1.2.1.3, 1.2.1.5 | At4g34240 | -
alpha-D-Glucose 1-phosphate 1,6-phosphomutase | 2 H+, proton + Glucose 1-phosphate + 0.116714 prot_G01456 => alpha-D-Glucose 6-phosphate | chloroplast | 5.4.2.2 | ATTanz_1_5G51580 | -
alpha-D-Glucose 1-phosphate 1,6-phosphomutase (reversible) | alpha-D-Glucose 6-phosphate + 0.0395889 prot_G01456 => 2 H+, proton + Glucose 1-phosphate | chloroplast | 5.4.2.2 | ATTanz_1_5G51580 | -
acetaldehyde:NADP+ oxidoreductase | H2O, water + NADP+ + Acetaldehyde + 0.447034 prot_standard => Acetate + NADPH + 2 H+, proton | chloroplast | 1.2.1.4, 1.2.1.5 | - | -
D-glyceraldehyde 3-phosphate:NADP+ oxidoreductase | H2O, water + NADP+ + Glyceraldehyde 3-phosphate + 0.447034 prot_standard => NADPH + 2 H+, proton + 3-Phosphoglycerate | chloroplast | 1.2.1.9, 1.2.1.90 | - | -
D-phosphoglycerate 2,3-phosphomutase (reversible) | 3-Phosphoglycerate + 0.0163868 prot_G00140 => 2-Phosphoglycerate | chloroplast | 5.4.2.11, 5.4.2.12 | ATTanz_1_1G30420 | -
D-phosphoglycerate 2,3-phosphomutase | 2-Phosphoglycerate + 0.00271406 prot_G00140 => 3-Phosphoglycerate | chloroplast | 5.4.2.11, 5.4.2.12 | ATTanz_1_1G30420 | -
D-phosphoglycerate 2,3-phosphomutase (reversible) | 3-Phosphoglycerate + 0.016358 prot_G00324 => 2-Phosphoglycerate | chloroplast | 5.4.2.11, 5.4.2.12 | ATTanz_1_1G69650 | -
D-phosphoglycerate 2,3-phosphomutase | 2-Phosphoglycerate + 0.00270929 prot_G00324 => 3-Phosphoglycerate | chloroplast | 5.4.2.11, 5.4.2.12 | ATTanz_1_1G69650 | -
D-glyceraldehyde-3-phosphate aldose-ketose-isomerase | Glyceraldehyde 3-phosphate + 0.00227774 prot_G00505 => glycerone phosphate | chloroplast | 5.3.1.1 | ATTanz_1_2G21350 | -
D-glyceraldehyde-3-phosphate aldose-ketose-isomerase (reversible) | glycerone phosphate + 0.00711163 prot_G00505 => Glyceraldehyde 3-phosphate | chloroplast | 5.3.1.1 | ATTanz_1_2G21350 | -
D-glucose 1-epimerase | alpha-D-Glucose + 0.447034 prot_standard => beta-D-Glucose | chloroplast | 5.1.3.3 | - | -
D-glucose 1-epimerase (reversible) | beta-D-Glucose + 0.447034 prot_standard => alpha-D-Glucose | chloroplast | 5.1.3.3 | - | -

Subsystem: Glycolysis / Gluconeogenesis